One subsystem of AGORA2 Bacillus cereus AH1273, a genome-scale metabolic model of Bacillus cereus AH1273, version 2.01: 4 reactions and 4 genes.

1. Aminobutyraldehyde Dehydrogenase, EC 1.2.1.-, 1.2.1.19, 1.2.1.3
   4-Aminobutanal + Water + Nicotinamide adenine dinucleotide => 4-Aminobutanoate + 2 proton + Nicotinamide adenine dinucleotide - reduced  (cytosol)
   Genes: BCERE0030_RS16435 or BCERE0030_RS15675 or BCERE0030_RS06170

2. 4-Aminobutyraldehyde:nad[c]+ oxidoreductase, EC 1.2.1.3
   4-Aminobutanal + Water + Nicotinamide adenine dinucleotide phosphate <=> 4-Aminobutanoate + 2 proton + Nicotinamide adenine dinucleotide phosphate - reduced  (cytosol)
   Genes: BCERE0030_RS16435 or BCERE0030_RS15675 or BCERE0030_RS06170

3. Aspartate 1-Decarboxylase, EC 4.1.1.11, 4.1.1.15
   L-aspartate + proton => beta-alanine + Carbon dioxide  (cytosol)
   Genes: BCERE0030_RS07480

4. Beta-Aminopropion Aldehyde:NAD+ Oxidoreductase
   beta-Aminopropion aldehyde + Water + Nicotinamide adenine dinucleotide => beta-alanine + 2 proton + Nicotinamide adenine dinucleotide - reduced  (cytosol)
   Genes: BCERE0030_RS06170 or BCERE0030_RS15675 or BCERE0030_RS16435

Subsystem: Beta-alanine metabolism